# Metabolic pathways - Pedobacter aquae (part 1 of 6)
KEGG pathway pej01100
Organism: Pedobacter aquae (Prokaryotes > Bacteria > Bacteroidota > Pedobacter)
Derived from the reference map by orthology, which does not show that the pathway is active here.
Class: Pathway map

Fatty acid biosynthesis, elongation (module M00083, complete in this genome)
1. Acetyl-[acyl-carrier protein] + Malonyl-[acyl-carrier protein] <=> Acetoacetyl-[acp]. Acetyl-[acyl-carrier protein] + Malonyl-[acyl-carrier protein] <=> Acetoacetyl-[acp] + CO2 + Acyl-carrier protein (R04355, EC 2.3.1.41). Catalysed by 3-oxoacyl-[acyl-carrier-protein] synthase I: FYC62_15775.
2. Acetoacetyl-[acp] <=> (3R)-3-Hydroxybutanoyl-[acyl-carrier protein]. (3R)-3-Hydroxybutanoyl-[acyl-carrier protein] + NADP+ <=> Acetoacetyl-[acp] + NADPH + H+ (R04533, EC 1.1.1.100). Catalysed by 3-oxoacyl-[acyl-carrier protein] reductase: fabG (FYC62_00145), FYC62_01000, FYC62_15790, FYC62_16420.
3. (3R)-3-Hydroxybutanoyl-[acyl-carrier protein] <=> But-2-enoyl-[acyl-carrier protein]. (3R)-3-Hydroxybutanoyl-[acyl-carrier protein] <=> But-2-enoyl-[acyl-carrier protein] + H2O (R04428, EC 4.2.1.59). Catalysed by UDP-3-O-[3-hydroxymyristoyl] N-acetylglucosamine deacetylase / 3-hydroxyacyl-[acyl-carrier-protein] dehydratase: FYC62_13700.
4. But-2-enoyl-[acyl-carrier protein] <=> Butyryl-[acp]. Butyryl-[acp] + NAD+ <=> But-2-enoyl-[acyl-carrier protein] + NADH + H+ (R04429, EC 1.3.1.9). Catalysed by enoyl-[acyl-carrier protein] reductase I: FYC62_09095, FYC62_15770. Alternatively: Butyryl-[acp] + NADP+ <=> But-2-enoyl-[acyl-carrier protein] + NADPH + H+ (R04430, EC 1.3.1.10). Catalysed by enoyl-[acyl-carrier protein] reductase I: FYC62_09095, FYC62_15770.
5. Butyryl-[acp] + Malonyl-[acyl-carrier protein] <=> 3-Oxohexanoyl-[acp]. Butyryl-[acp] + Malonyl-[acyl-carrier protein] <=> 3-Oxohexanoyl-[acp] + CO2 + Acyl-carrier protein (R04952, EC 2.3.1.41). Catalysed by 3-oxoacyl-[acyl-carrier-protein] synthase I: FYC62_15775.
6. 3-Oxohexanoyl-[acp] <=> (3R)-3-Hydroxyhexanoyl-[acyl-carrier protein]. (3R)-3-Hydroxyhexanoyl-[acyl-carrier protein] + NADP+ <=> 3-Oxohexanoyl-[acp] + NADPH + H+ (R04953, EC 1.1.1.100). Catalysed by 3-oxoacyl-[acyl-carrier protein] reductase: fabG, FYC62_01000, FYC62_15790, FYC62_16420.
7. (3R)-3-Hydroxyhexanoyl-[acyl-carrier protein] <=> trans-Hex-2-enoyl-[acp]. (3R)-3-Hydroxyhexanoyl-[acyl-carrier protein] <=> trans-Hex-2-enoyl-[acp] + H2O (R04954, EC 4.2.1.59). Catalysed by UDP-3-O-[3-hydroxymyristoyl] N-acetylglucosamine deacetylase / 3-hydroxyacyl-[acyl-carrier-protein] dehydratase: FYC62_13700.
8. trans-Hex-2-enoyl-[acp] <=> Hexanoyl-[acp]. Hexanoyl-[acp] + NAD+ <=> trans-Hex-2-enoyl-[acp] + NADH + H+ (R04955, EC 1.3.1.9). Catalysed by enoyl-[acyl-carrier protein] reductase I: FYC62_09095, FYC62_15770. Alternatively: Hexanoyl-[acp] + NADP+ <=> trans-Hex-2-enoyl-[acp] + NADPH + H+ (R04956, EC 1.3.1.10). Catalysed by enoyl-[acyl-carrier protein] reductase I: FYC62_09095, FYC62_15770.
9. Hexanoyl-[acp] + Malonyl-[acyl-carrier protein] <=> 3-Oxooctanoyl-[acp]. Hexanoyl-[acp] + Malonyl-[acyl-carrier protein] <=> 3-Oxooctanoyl-[acp] + CO2 + Acyl-carrier protein (R04957, EC 2.3.1.41). Catalysed by 3-oxoacyl-[acyl-carrier-protein] synthase I: FYC62_15775.
10. 3-Oxooctanoyl-[acp] <=> (3R)-3-Hydroxyoctanoyl-[acyl-carrier protein]. (3R)-3-Hydroxyoctanoyl-[acyl-carrier protein] + NADP+ <=> 3-Oxooctanoyl-[acp] + NADPH + H+ (R04536, EC 1.1.1.100). Catalysed by 3-oxoacyl-[acyl-carrier protein] reductase: fabG, FYC62_01000, FYC62_15790, FYC62_16420.
11. (3R)-3-Hydroxyoctanoyl-[acyl-carrier protein] <=> trans-Oct-2-enoyl-[acp]. (3R)-3-Hydroxyoctanoyl-[acyl-carrier protein] <=> trans-Oct-2-enoyl-[acp] + H2O (R04537, EC 4.2.1.59). Catalysed by UDP-3-O-[3-hydroxymyristoyl] N-acetylglucosamine deacetylase / 3-hydroxyacyl-[acyl-carrier-protein] dehydratase: FYC62_13700.
12. trans-Oct-2-enoyl-[acp] <=> Octanoyl-[acp]. Octanoyl-[acp] + NAD+ <=> trans-Oct-2-enoyl-[acp] + NADH + H+ (R04958, EC 1.3.1.9). Catalysed by enoyl-[acyl-carrier protein] reductase I: FYC62_09095, FYC62_15770. Alternatively: Octanoyl-[acp] + NADP+ <=> trans-Oct-2-enoyl-[acp] + NADPH + H+ (R04959, EC 1.3.1.10). Catalysed by enoyl-[acyl-carrier protein] reductase I: FYC62_09095, FYC62_15770.
13. Octanoyl-[acp] + Malonyl-[acyl-carrier protein] <=> 3-Oxodecanoyl-[acp]. Octanoyl-[acp] + Malonyl-[acyl-carrier protein] <=> 3-Oxodecanoyl-[acp] + CO2 + Acyl-carrier protein (R04960, EC 2.3.1.41). Catalysed by 3-oxoacyl-[acyl-carrier-protein] synthase I: FYC62_15775.
14. 3-Oxodecanoyl-[acp] <=> (3R)-3-Hydroxydecanoyl-[acyl-carrier protein]. (3R)-3-Hydroxydecanoyl-[acyl-carrier protein] + NADP+ <=> 3-Oxodecanoyl-[acp] + NADPH (R04534, EC 1.1.1.100). Catalysed by 3-oxoacyl-[acyl-carrier protein] reductase: fabG, FYC62_01000, FYC62_15790, FYC62_16420.
15. (3R)-3-Hydroxydecanoyl-[acyl-carrier protein] <=> trans-Dec-2-enoyl-[acp]. (3R)-3-Hydroxydecanoyl-[acyl-carrier protein] <=> trans-Dec-2-enoyl-[acp] + H2O (R04535, EC 4.2.1.59). Catalysed by UDP-3-O-[3-hydroxymyristoyl] N-acetylglucosamine deacetylase / 3-hydroxyacyl-[acyl-carrier-protein] dehydratase: FYC62_13700.
16. trans-Dec-2-enoyl-[acp] <=> Decanoyl-[acp]. Decanoyl-[acp] + NAD+ <=> trans-Dec-2-enoyl-[acp] + NADH + H+ (R04961, EC 1.3.1.9). Catalysed by enoyl-[acyl-carrier protein] reductase I: FYC62_09095, FYC62_15770. Alternatively: Decanoyl-[acp] + NADP+ <=> trans-Dec-2-enoyl-[acp] + NADPH + H+ (R04962, EC 1.3.1.10). Catalysed by enoyl-[acyl-carrier protein] reductase I: FYC62_09095, FYC62_15770.
17. Decanoyl-[acp] + Malonyl-[acyl-carrier protein] <=> 3-Oxododecanoyl-[acp]. Decanoyl-[acp] + Malonyl-[acyl-carrier protein] <=> 3-Oxododecanoyl-[acp] + CO2 + Acyl-carrier protein (R04963, EC 2.3.1.41). Catalysed by 3-oxoacyl-[acyl-carrier-protein] synthase I: FYC62_15775.
18. 3-Oxododecanoyl-[acp] <=> (3R)-3-Hydroxydodecanoyl-[acyl-carrier protein]. (3R)-3-Hydroxydodecanoyl-[acyl-carrier protein] + NADP+ <=> 3-Oxododecanoyl-[acp] + NADPH + H+ (R04964, EC 1.1.1.100). Catalysed by 3-oxoacyl-[acyl-carrier protein] reductase: fabG, FYC62_01000, FYC62_15790, FYC62_16420.
19. (3R)-3-Hydroxydodecanoyl-[acyl-carrier protein] <=> trans-Dodec-2-enoyl-[acp]. (3R)-3-Hydroxydodecanoyl-[acyl-carrier protein] <=> trans-Dodec-2-enoyl-[acp] + H2O (R04965, EC 4.2.1.59). Catalysed by UDP-3-O-[3-hydroxymyristoyl] N-acetylglucosamine deacetylase / 3-hydroxyacyl-[acyl-carrier-protein] dehydratase: FYC62_13700.
20. trans-Dodec-2-enoyl-[acp] <=> Dodecanoyl-[acyl-carrier protein]. Dodecanoyl-[acyl-carrier protein] + NAD+ <=> trans-Dodec-2-enoyl-[acp] + NADH + H+ (R04724, EC 1.3.1.9). Catalysed by enoyl-[acyl-carrier protein] reductase I: FYC62_09095, FYC62_15770. Alternatively: Dodecanoyl-[acyl-carrier protein] + NADP+ <=> trans-Dodec-2-enoyl-[acp] + NADPH + H+ (R04725, EC 1.3.1.10). Catalysed by enoyl-[acyl-carrier protein] reductase I: FYC62_09095, FYC62_15770.
21. Dodecanoyl-[acyl-carrier protein] + Malonyl-[acyl-carrier protein] <=> 3-Oxotetradecanoyl-[acp]. Dodecanoyl-[acyl-carrier protein] + Malonyl-[acyl-carrier protein] <=> 3-Oxotetradecanoyl-[acp] + CO2 + Acyl-carrier protein (R04726, EC 2.3.1.41). Catalysed by 3-oxoacyl-[acyl-carrier-protein] synthase I: FYC62_15775.
22. 3-Oxotetradecanoyl-[acp] <=> (3R)-3-Hydroxytetradecanoyl-[acyl-carrier protein]. (3R)-3-Hydroxytetradecanoyl-[acyl-carrier protein] + NADP+ <=> 3-Oxotetradecanoyl-[acp] + NADPH + H+ (R04566, EC 1.1.1.100). Catalysed by 3-oxoacyl-[acyl-carrier protein] reductase: fabG, FYC62_01000, FYC62_15790, FYC62_16420.
23. (3R)-3-Hydroxytetradecanoyl-[acyl-carrier protein] <=> trans-Tetradec-2-enoyl-[acp]. (3R)-3-Hydroxytetradecanoyl-[acyl-carrier protein] <=> trans-Tetradec-2-enoyl-[acp] + H2O (R04568, EC 4.2.1.59). Catalysed by UDP-3-O-[3-hydroxymyristoyl] N-acetylglucosamine deacetylase / 3-hydroxyacyl-[acyl-carrier-protein] dehydratase: FYC62_13700.
24. trans-Tetradec-2-enoyl-[acp] <=> Tetradecanoyl-[acp]. Tetradecanoyl-[acp] + NAD+ <=> trans-Tetradec-2-enoyl-[acp] + NADH + H+ (R04966, EC 1.3.1.9). Catalysed by enoyl-[acyl-carrier protein] reductase I: FYC62_09095, FYC62_15770. Alternatively: Tetradecanoyl-[acp] + NADP+ <=> trans-Tetradec-2-enoyl-[acp] + NADPH + H+ (R04967, EC 1.3.1.10). Catalysed by enoyl-[acyl-carrier protein] reductase I: FYC62_09095, FYC62_15770.
25. Tetradecanoyl-[acp] + Malonyl-[acyl-carrier protein] <=> 3-Oxohexadecanoyl-[acp]. Tetradecanoyl-[acp] + Malonyl-[acyl-carrier protein] <=> 3-Oxohexadecanoyl-[acp] + CO2 + Acyl-carrier protein (R04968, EC 2.3.1.41). Catalysed by 3-oxoacyl-[acyl-carrier-protein] synthase I: FYC62_15775.
26. 3-Oxohexadecanoyl-[acp] <=> (3R)-3-Hydroxypalmitoyl-[acyl-carrier protein]. (3R)-3-Hydroxypalmitoyl-[acyl-carrier protein] + NADP+ <=> 3-Oxohexadecanoyl-[acp] + NADPH + H+ (R04543, EC 1.1.1.100). Catalysed by 3-oxoacyl-[acyl-carrier protein] reductase: fabG, FYC62_01000, FYC62_15790, FYC62_16420.
27. (3R)-3-Hydroxypalmitoyl-[acyl-carrier protein] <=> trans-Hexadec-2-enoyl-[acp]. (3R)-3-Hydroxypalmitoyl-[acyl-carrier protein] <=> trans-Hexadec-2-enoyl-[acp] + H2O (R04544, EC 4.2.1.59). Catalysed by UDP-3-O-[3-hydroxymyristoyl] N-acetylglucosamine deacetylase / 3-hydroxyacyl-[acyl-carrier-protein] dehydratase: FYC62_13700.
28. trans-Hexadec-2-enoyl-[acp] <=> Hexadecanoyl-[acp]. Hexadecanoyl-[acp] + NAD+ <=> trans-Hexadec-2-enoyl-[acp] + NADH + H+ (R04969, EC 1.3.1.9). Catalysed by enoyl-[acyl-carrier protein] reductase I: FYC62_09095, FYC62_15770. Alternatively: Hexadecanoyl-[acp] + NADP+ <=> trans-Hexadec-2-enoyl-[acp] + NADPH + H+ (R04970, EC 1.3.1.10). Catalysed by enoyl-[acyl-carrier protein] reductase I: FYC62_09095, FYC62_15770.

Tetrahydrofolate biosynthesis, GTP => THF (module M00126, complete in this genome)
1. GTP <=> Formamidopyrimidine nucleoside triphosphate. GTP + H2O <=> Formamidopyrimidine nucleoside triphosphate (R00428, EC 3.5.4.16). Catalysed by GTP cyclohydrolase IA: folE (FYC62_11110).
2. Formamidopyrimidine nucleoside triphosphate <=> 2,5-Diaminopyrimidine nucleoside triphosphate. Formamidopyrimidine nucleoside triphosphate + H2O <=> 2,5-Diaminopyrimidine nucleoside triphosphate + Formate (R05046, EC 3.5.4.16). Catalysed by GTP cyclohydrolase IA: folE.
3. 2,5-Diaminopyrimidine nucleoside triphosphate <=> 2,5-Diamino-6-(5'-triphosphoryl-3',4'-trihydroxy-2'-oxopentyl)-amino-4-oxopyrimidine (R05048, EC 3.5.4.16). Catalysed by GTP cyclohydrolase IA: folE.
4. 2,5-Diamino-6-(5'-triphosphoryl-3',4'-trihydroxy-2'-oxopentyl)-amino-4-oxopyrimidine <=> 7,8-Dihydroneopterin 3'-triphosphate. 7,8-Dihydroneopterin 3'-triphosphate + H2O <=> 2,5-Diamino-6-(5'-triphosphoryl-3',4'-trihydroxy-2'-oxopentyl)-amino-4-oxopyrimidine (R04639, EC 3.5.4.16). Catalysed by GTP cyclohydrolase IA: folE.
5. 7,8-Dihydroneopterin 3'-triphosphate <=> Dihydroneopterin phosphate. Reaction R04638. No gene is listed for this step.
6. Dihydroneopterin phosphate <=> 7,8-Dihydroneopterin. Reaction R04621. No gene is listed for this step.
* Alternative to steps 5-6: 7,8-Dihydroneopterin 3'-triphosphate <=> 7,8-Dihydroneopterin. 7,8-Dihydroneopterin 3'-triphosphate + 3 H2O <=> 7,8-Dihydroneopterin + 3 Orthophosphate (R04620, EC 3.1.3.1). Catalysed by alkaline phosphatase D: FYC62_13060.
7. 7,8-Dihydroneopterin <=> 6-(Hydroxymethyl)-7,8-dihydropterin. 7,8-Dihydroneopterin <=> Glycolaldehyde + 6-(Hydroxymethyl)-7,8-dihydropterin (R03504, EC 4.1.2.25). Catalysed by 7,8-dihydroneopterin aldolase/epimerase/oxygenase: folB (FYC62_05505).
8. 6-(Hydroxymethyl)-7,8-dihydropterin <=> 6-Hydroxymethyl-7,8-dihydropterin diphosphate. ATP + 6-(Hydroxymethyl)-7,8-dihydropterin <=> AMP + 6-Hydroxymethyl-7,8-dihydropterin diphosphate (R03503, EC 2.7.6.3). Catalysed by 2-amino-4-hydroxy-6-hydroxymethyldihydropteridine diphosphokinase: folK (FYC62_02515).
9. From the product of step 7: 6-(Hydroxymethyl)-7,8-dihydropterin <=> Dihydropteroate. 6-(Hydroxymethyl)-7,8-dihydropterin + 4-Aminobenzoate <=> Dihydropteroate + H2O (R03066, EC 2.5.1.15). Catalysed by dihydropteroate synthase: folP (FYC62_10770).
10. From the product of step 8: 6-Hydroxymethyl-7,8-dihydropterin diphosphate <=> Dihydropteroate. 6-Hydroxymethyl-7,8-dihydropterin diphosphate + 4-Aminobenzoate <=> Diphosphate + Dihydropteroate (R03067, EC 2.5.1.15). Catalysed by dihydropteroate synthase: folP.
11. Dihydropteroate <=> Dihydrofolate. ATP + Dihydropteroate + L-Glutamate <=> ADP + Orthophosphate + Dihydrofolate (R02237, EC 6.3.2.12, 6.3.2.17). Catalysed by dihydrofolate synthase / folylpolyglutamate synthase: FYC62_02150.
12. Dihydrofolate <=> Tetrahydrofolate. Tetrahydrofolate + NAD+ <=> Dihydrofolate + NADH + H+ (R00936, EC 1.5.1.3). Catalysed by dihydrofolate reductase: FYC62_03095. Alternatively: Tetrahydrofolate + NADP+ <=> Dihydrofolate + NADPH + H+ (R00939, EC 1.5.1.3). Catalysed by dihydrofolate reductase: FYC62_03095.

Pentose phosphate pathway (Pentose phosphate cycle) (module M00004, complete in this genome)
1. beta-D-Glucose 6-phosphate <=> D-Glucono-1,5-lactone 6-phosphate. beta-D-Glucose 6-phosphate + NADP+ <=> D-Glucono-1,5-lactone 6-phosphate + NADPH + H+ (R02736, EC 1.1.1.363, 1.1.1.49). Catalysed by glucose-6-phosphate 1-dehydrogenase: zwf (FYC62_13635). Alternatively: beta-D-Glucose 6-phosphate + NAD+ <=> D-Glucono-1,5-lactone 6-phosphate + NADH + H+ (R10907, EC 1.1.1.363). Catalysed by glucose-6-phosphate 1-dehydrogenase: zwf.
2. D-Glucono-1,5-lactone 6-phosphate <=> 6-Phospho-D-gluconate. D-Glucono-1,5-lactone 6-phosphate + H2O <=> 6-Phospho-D-gluconate (R02035, EC 3.1.1.31). Catalysed by 6-phosphogluconolactonase: pgl (FYC62_13630); 6-phosphogluconolactonase: FYC62_01250.
3. 6-Phospho-D-gluconate <=> D-Ribulose 5-phosphate. 6-Phospho-D-gluconate + NADP+ <=> D-Ribulose 5-phosphate + CO2 + NADPH + H+ (R01528, EC 1.1.1.44). Catalysed by 6-phosphogluconate dehydrogenase: gnd (FYC62_09835). Alternatively: 6-Phospho-D-gluconate + NAD+ <=> D-Ribulose 5-phosphate + CO2 + NADH + H+ (R10221, EC 1.1.1.343). Catalysed by 6-phosphogluconate dehydrogenase: gnd.
4. D-Ribulose 5-phosphate <=> D-Xylulose 5-phosphate (R01529, EC 5.1.3.1). Catalysed by ribulose-phosphate 3-epimerase: FYC62_07540.
5. From the product of step 3: D-Ribulose 5-phosphate <=> D-Ribose 5-phosphate. D-Ribose 5-phosphate <=> D-Ribulose 5-phosphate (R01056, EC 5.3.1.6). Catalysed by ribose 5-phosphate isomerase B: rpiB (FYC62_14750).
6. D-Ribose 5-phosphate + D-Xylulose 5-phosphate <=> Sedoheptulose 7-phosphate + D-Glyceraldehyde 3-phosphate. Sedoheptulose 7-phosphate + D-Glyceraldehyde 3-phosphate <=> D-Ribose 5-phosphate + D-Xylulose 5-phosphate (R01641, EC 2.2.1.1). Catalysed by transketolase: FYC62_01700, FYC62_01705.
7. Sedoheptulose 7-phosphate + D-Glyceraldehyde 3-phosphate <=> D-Erythrose 4-phosphate + D-Fructose 6-phosphate (R08575, EC 2.2.1.2). Catalysed by transaldolase: fsa (FYC62_06085).
8. D-Erythrose 4-phosphate + D-Xylulose 5-phosphate <=> D-Fructose 6-phosphate + D-Glyceraldehyde 3-phosphate. D-Fructose 6-phosphate + D-Glyceraldehyde 3-phosphate <=> D-Erythrose 4-phosphate + D-Xylulose 5-phosphate (R01067, EC 2.2.1.1). Catalysed by transketolase: FYC62_01700, FYC62_01705.
9. D-Fructose 6-phosphate <=> alpha-D-Glucose 6-phosphate. alpha-D-Glucose 6-phosphate <=> D-Fructose 6-phosphate (R13199, EC 5.3.1.9). Catalysed by glucose-6-phosphate isomerase: FYC62_16145.
10. alpha-D-Glucose 6-phosphate <=> beta-D-Glucose 6-phosphate (R02739, EC 5.3.1.9). Catalysed by glucose-6-phosphate isomerase: FYC62_16145.

Citrate cycle (TCA cycle, Krebs cycle) (module M00009, complete in this genome)
1. Acetyl-CoA + Oxaloacetate <=> Citrate. Citrate + CoA <=> Acetyl-CoA + H2O + Oxaloacetate (R00351, EC 2.3.3.1). Catalysed by citrate synthase: FYC62_04670.
2. Citrate <=> Isocitrate. Citrate <=> cis-Aconitate + H2O (R01325, EC 4.2.1.3). Catalysed by aconitate hydratase: FYC62_00070. Then: Isocitrate <=> cis-Aconitate + H2O (R01900, EC 4.2.1.3). Catalysed by aconitate hydratase: FYC62_00070. Alternatively: Citrate <=> Isocitrate (R01324, EC 4.2.1.3). Catalysed by aconitate hydratase: FYC62_00070.
3. Isocitrate <=> 2-Oxoglutarate. Isocitrate + NADP+ <=> Oxalosuccinate + NADPH + H+ (R01899, EC 1.1.1.42). Catalysed by isocitrate dehydrogenase: FYC62_09600, FYC62_13995. Then: Oxalosuccinate <=> 2-Oxoglutarate + CO2 (R00268, EC 1.1.1.42). Catalysed by isocitrate dehydrogenase: FYC62_09600, FYC62_13995. Alternatively: Isocitrate + NADP+ <=> 2-Oxoglutarate + CO2 + NADPH + H+ (R00267, EC 1.1.1.42). Catalysed by isocitrate dehydrogenase: FYC62_09600, FYC62_13995.
4. 2-Oxoglutarate + Enzyme N6-(lipoyl)lysine => [Dihydrolipoyllysine-residue succinyltransferase] S-succinyldihydrolipoyllysine. 2-Oxoglutarate + Thiamin diphosphate <=> 3-Carboxy-1-hydroxypropyl-ThPP + CO2 (R00621, EC 1.2.4.2). Catalysed by 2-oxoglutarate dehydrogenase E1 component: FYC62_11075. Then: 3-Carboxy-1-hydroxypropyl-ThPP + Enzyme N6-(lipoyl)lysine <=> [Dihydrolipoyllysine-residue succinyltransferase] S-succinyldihydrolipoyllysine + Thiamin diphosphate (R03316, EC 1.2.4.2). Catalysed by 2-oxoglutarate dehydrogenase E1 component: FYC62_11075. Alternatively: 2-Oxoglutarate + Enzyme N6-(lipoyl)lysine <=> [Dihydrolipoyllysine-residue succinyltransferase] S-succinyldihydrolipoyllysine + CO2 (R01700, EC 1.2.4.2). Catalysed by 2-oxoglutarate dehydrogenase E1 component: FYC62_11075.
5. [Dihydrolipoyllysine-residue succinyltransferase] S-succinyldihydrolipoyllysine => Succinyl-CoA + Enzyme N6-(dihydrolipoyl)lysine. Succinyl-CoA + Enzyme N6-(dihydrolipoyl)lysine <=> CoA + [Dihydrolipoyllysine-residue succinyltransferase] S-succinyldihydrolipoyllysine (R02570, EC 2.3.1.61). Catalysed by 2-oxoglutarate dehydrogenase E2 component (dihydrolipoamide succinyltransferase): FYC62_07455, odhB (FYC62_11070).
6. Enzyme N6-(dihydrolipoyl)lysine <=> Enzyme N6-(lipoyl)lysine. Enzyme N6-(dihydrolipoyl)lysine + NAD+ <=> Enzyme N6-(lipoyl)lysine + NADH + H+ (R07618, EC 1.8.1.4). Catalysed by dihydrolipoyl dehydrogenase: lpdA (FYC62_08260).
7. Succinyl-CoA <=> Succinate. ATP + Succinate + CoA <=> ADP + Orthophosphate + Succinyl-CoA (R00405, EC 6.2.1.5). Catalysed by succinyl-CoA synthetase alpha subunit: sucD (FYC62_00095); succinyl-CoA synthetase beta subunit: sucC (FYC62_05130).
8. Succinate <=> Fumarate. Quinone + Succinate <=> Hydroquinone + Fumarate (R02164, EC 1.3.5.1). Catalysed by succinate dehydrogenase flavoprotein subunit: FYC62_13795; succinate dehydrogenase iron-sulfur subunit: FYC62_13800; succinate dehydrogenase cytochrome b subunit: FYC62_13790.
9. Fumarate <=> (S)-Malate. (S)-Malate <=> Fumarate + H2O (R01082, EC 4.2.1.2). Catalysed by fumarate hydratase, class II: fumC (FYC62_12310).
10. (S)-Malate <=> Oxaloacetate. (S)-Malate + NAD+ <=> Oxaloacetate + NADH + H+ (R00342, EC 1.1.1.37). Catalysed by malate dehydrogenase: mdh (FYC62_01650).

Valine/isoleucine biosynthesis, pyruvate => valine / 2-oxobutanoate => isoleucine (module M00019, complete in this genome)
1. Pyruvate <=> (S)-2-Acetolactate. (S)-2-Acetolactate + CO2 <=> 2 Pyruvate (R00226, EC 2.2.1.6). Catalysed by acetolactate synthase I/II/III large subunit: ilvB (FYC62_09970); acetolactate synthase I/III small subunit: ilvN (FYC62_09975).
2. (S)-2-Acetolactate <=> 3-Hydroxy-3-methyl-2-oxobutanoic acid (R05071, EC 1.1.1.86). Catalysed by ketol-acid reductoisomerase: ilvC (FYC62_09980).
3. 3-Hydroxy-3-methyl-2-oxobutanoic acid => (R)-2,3-Dihydroxy-3-methylbutanoate. (R)-2,3-Dihydroxy-3-methylbutanoate + NADP+ <=> 3-Hydroxy-3-methyl-2-oxobutanoic acid + NADPH + H+ (R04440, EC 1.1.1.86). Catalysed by ketol-acid reductoisomerase: ilvC.
* Alternative to steps 2-3: (S)-2-Acetolactate => (R)-2,3-Dihydroxy-3-methylbutanoate. (R)-2,3-Dihydroxy-3-methylbutanoate + NADP+ <=> (S)-2-Acetolactate + NADPH + H+ (R04439, EC 1.1.1.86). Catalysed by ketol-acid reductoisomerase: ilvC.
4. (R)-2,3-Dihydroxy-3-methylbutanoate <=> 3-Methyl-2-oxobutanoic acid. (R)-2,3-Dihydroxy-3-methylbutanoate <=> 3-Methyl-2-oxobutanoic acid + H2O (R04441, EC 4.2.1.9). Catalysed by dihydroxy-acid dehydratase: ilvD (FYC62_09965).
5. 3-Methyl-2-oxobutanoic acid <=> L-Valine. L-Valine + 2-Oxoglutarate <=> 3-Methyl-2-oxobutanoic acid + L-Glutamate (R01214, EC 2.6.1.42). Catalysed by branched-chain amino acid aminotransferase: FYC62_09960, FYC62_15220.
6. New starting compound: 2-Oxobutanoate <=> (S)-2-Aceto-2-hydroxybutanoate. Pyruvate + 2-Oxobutanoate <=> (S)-2-Aceto-2-hydroxybutanoate + CO2 (R08648, EC 2.2.1.6). Catalysed by acetolactate synthase I/II/III large subunit: ilvB; acetolactate synthase I/III small subunit: ilvN.
7. (S)-2-Aceto-2-hydroxybutanoate <=> (R)-3-Hydroxy-3-methyl-2-oxopentanoate (R05069, EC 1.1.1.86). Catalysed by ketol-acid reductoisomerase: ilvC.
8. (R)-3-Hydroxy-3-methyl-2-oxopentanoate => (R)-2,3-Dihydroxy-3-methylpentanoate. (R)-2,3-Dihydroxy-3-methylpentanoate + NADP+ <=> (R)-3-Hydroxy-3-methyl-2-oxopentanoate + NADPH + H+ (R05068, EC 1.1.1.86). Catalysed by ketol-acid reductoisomerase: ilvC.
9. (R)-2,3-Dihydroxy-3-methylpentanoate <=> (S)-3-Methyl-2-oxopentanoic acid. (R)-2,3-Dihydroxy-3-methylpentanoate <=> (S)-3-Methyl-2-oxopentanoic acid + H2O (R05070, EC 4.2.1.9). Catalysed by dihydroxy-acid dehydratase: ilvD.
10. (S)-3-Methyl-2-oxopentanoic acid <=> L-Isoleucine. L-Isoleucine + 2-Oxoglutarate <=> (S)-3-Methyl-2-oxopentanoic acid + L-Glutamate (R02199, EC 2.6.1.42). Catalysed by branched-chain amino acid aminotransferase: FYC62_09960, FYC62_15220.

De novo purine biosynthesis, PRPP + glutamine => IMP (module M00048, complete in this genome)
1. 5-Phospho-alpha-D-ribose 1-diphosphate + L-Glutamine <=> 5-Phosphoribosylamine. 5-Phosphoribosylamine + Diphosphate + L-Glutamate <=> L-Glutamine + 5-Phospho-alpha-D-ribose 1-diphosphate + H2O (R01072, EC 2.4.2.14). Catalysed by amidophosphoribosyltransferase: FYC62_01900.
2. 5-Phosphoribosylamine <=> 5'-Phosphoribosylglycinamide. ATP + 5-Phosphoribosylamine + Glycine <=> ADP + Orthophosphate + 5'-Phosphoribosylglycinamide (R04144, EC 6.3.4.13). Catalysed by phosphoribosylamine---glycine ligase: purD (FYC62_15165).
3. 5'-Phosphoribosylglycinamide <=> 5'-Phosphoribosyl-N-formylglycinamide. 10-Formyltetrahydrofolate + 5'-Phosphoribosylglycinamide <=> Tetrahydrofolate + 5'-Phosphoribosyl-N-formylglycinamide (R04325, EC 2.1.2.2). Catalysed by phosphoribosylglycinamide formyltransferase 1: purN (FYC62_16810).
4. 5'-Phosphoribosyl-N-formylglycinamide <=> 2-(Formamido)-N1-(5'-phosphoribosyl)acetamidine. ATP + 5'-Phosphoribosyl-N-formylglycinamide + L-Glutamine + H2O <=> ADP + Orthophosphate + 2-(Formamido)-N1-(5'-phosphoribosyl)acetamidine + L-Glutamate (R04463, EC 6.3.5.3). Catalysed by phosphoribosylformylglycinamidine synthase subunit PurS: purS (FYC62_02525); phosphoribosylformylglycinamidine synthase subunit PurQ / glutaminase: purQ (FYC62_11755); phosphoribosylformylglycinamidine synthase subunit PurL: purL (FYC62_08180).
5. 2-(Formamido)-N1-(5'-phosphoribosyl)acetamidine <=> Aminoimidazole ribotide. ATP + 2-(Formamido)-N1-(5'-phosphoribosyl)acetamidine <=> ADP + Orthophosphate + Aminoimidazole ribotide (R04208, EC 6.3.3.1). Catalysed by phosphoribosylformylglycinamidine cyclo-ligase: FYC62_08240.
6. Aminoimidazole ribotide <=> 5-Carboxyamino-1-(5-phospho-D-ribosyl)imidazole. ATP + Aminoimidazole ribotide + HCO3- <=> ADP + Orthophosphate + 5-Carboxyamino-1-(5-phospho-D-ribosyl)imidazole (R07404, EC 6.3.4.18). Catalysed by 5-(carboxyamino)imidazole ribonucleotide synthase: FYC62_08115.
7. 5-Carboxyamino-1-(5-phospho-D-ribosyl)imidazole <=> 1-(5-Phospho-D-ribosyl)-5-amino-4-imidazolecarboxylate (R07405, EC 5.4.99.18). Catalysed by 5-(carboxyamino)imidazole ribonucleotide mutase: purE (FYC62_08120).
8. 1-(5-Phospho-D-ribosyl)-5-amino-4-imidazolecarboxylate <=> 1-(5'-Phosphoribosyl)-5-amino-4-(N-succinocarboxamide)-imidazole. ATP + 1-(5-Phospho-D-ribosyl)-5-amino-4-imidazolecarboxylate + L-Aspartate <=> ADP + Orthophosphate + 1-(5'-Phosphoribosyl)-5-amino-4-(N-succinocarboxamide)-imidazole (R04591, EC 6.3.2.6). Catalysed by phosphoribosylaminoimidazole-succinocarboxamide synthase: FYC62_07495.
9. 1-(5'-Phosphoribosyl)-5-amino-4-(N-succinocarboxamide)-imidazole <=> 1-(5'-Phosphoribosyl)-5-amino-4-imidazolecarboxamide. 1-(5'-Phosphoribosyl)-5-amino-4-(N-succinocarboxamide)-imidazole <=> Fumarate + 1-(5'-Phosphoribosyl)-5-amino-4-imidazolecarboxamide (R04559, EC 4.3.2.2). Catalysed by adenylosuccinate lyase: purB (FYC62_03530).
10. 1-(5'-Phosphoribosyl)-5-amino-4-imidazolecarboxamide <=> 1-(5'-Phosphoribosyl)-5-formamido-4-imidazolecarboxamide. 10-Formyltetrahydrofolate + 1-(5'-Phosphoribosyl)-5-amino-4-imidazolecarboxamide <=> Tetrahydrofolate + 1-(5'-Phosphoribosyl)-5-formamido-4-imidazolecarboxamide (R04560, EC 2.1.2.3). Catalysed by phosphoribosylaminoimidazolecarboxamide formyltransferase / IMP cyclohydrolase: purH (FYC62_00910).
11. 1-(5'-Phosphoribosyl)-5-formamido-4-imidazolecarboxamide <=> IMP. IMP + H2O <=> 1-(5'-Phosphoribosyl)-5-formamido-4-imidazolecarboxamide (R01127, EC 3.5.4.10). Catalysed by phosphoribosylaminoimidazolecarboxamide formyltransferase / IMP cyclohydrolase: purH.

Deoxyribonucleotide biosynthesis, ADP/GDP/CDP/UDP => dATP/dGTP/dCTP/dUTP (module M00053, complete in this genome)
1. ADP <=> dADP. dADP + Thioredoxin disulfide + H2O <=> Thioredoxin + ADP (R02017, EC 1.17.4.1). Catalysed by ribonucleoside-diphosphate reductase alpha chain: FYC62_09425, FYC62_14610; ribonucleoside-diphosphate reductase beta chain: FYC62_09430.
2. dADP <=> dATP. ATP + dADP <=> ADP + dATP (R01137, EC 2.7.4.6). Catalysed by nucleoside-diphosphate kinase: FYC62_11060.
3. New starting compound: GDP <=> dGDP. dGDP + Thioredoxin disulfide + H2O <=> GDP + Thioredoxin (R02019, EC 1.17.4.1). Catalysed by ribonucleoside-diphosphate reductase alpha chain: FYC62_09425, FYC62_14610; ribonucleoside-diphosphate reductase beta chain: FYC62_09430.
4. dGDP <=> dGTP. ATP + dGDP <=> ADP + dGTP (R01857, EC 2.7.4.6). Catalysed by nucleoside-diphosphate kinase: FYC62_11060.
5. New starting compound: CDP <=> dCDP. dCDP + Thioredoxin disulfide + H2O <=> Thioredoxin + CDP (R02024, EC 1.17.4.1). Catalysed by ribonucleoside-diphosphate reductase alpha chain: FYC62_09425, FYC62_14610; ribonucleoside-diphosphate reductase beta chain: FYC62_09430.
6. dCDP <=> dCTP. ATP + dCDP <=> ADP + dCTP (R02326, EC 2.7.4.6). Catalysed by nucleoside-diphosphate kinase: FYC62_11060.
7. New starting compound: UDP <=> dUDP. dUDP + Thioredoxin disulfide + H2O <=> Thioredoxin + UDP (R02018, EC 1.17.4.1). Catalysed by ribonucleoside-diphosphate reductase alpha chain: FYC62_09425, FYC62_14610; ribonucleoside-diphosphate reductase beta chain: FYC62_09430.
8. dUDP <=> dUTP. ATP + dUDP <=> ADP + dUTP (R02331, EC 2.7.4.6). Catalysed by nucleoside-diphosphate kinase: FYC62_11060.

Glycolysis, core module involving three-carbon compounds (module M00002, complete in this genome)
1. Glycerone phosphate <=> D-Glyceraldehyde 3-phosphate. D-Glyceraldehyde 3-phosphate <=> Glycerone phosphate (R01015, EC 5.3.1.1). Catalysed by triosephosphate isomerase (TIM): FYC62_07960.
2. D-Glyceraldehyde 3-phosphate <=> 3-Phospho-D-glyceroyl phosphate. D-Glyceraldehyde 3-phosphate + Orthophosphate + NAD+ <=> 3-Phospho-D-glyceroyl phosphate + NADH + H+ (R01061, EC 1.2.1.12). Catalysed by glyceraldehyde 3-phosphate dehydrogenase (phosphorylating): gap (FYC62_09250), gap (FYC62_09630).
3. 3-Phospho-D-glyceroyl phosphate <=> 3-Phospho-D-glycerate. ATP + 3-Phospho-D-glycerate <=> ADP + 3-Phospho-D-glyceroyl phosphate (R01512, EC 2.7.2.3). Catalysed by phosphoglycerate kinase: FYC62_09620.
4. 3-Phospho-D-glycerate <=> 2-Phospho-D-glycerate. 2-Phospho-D-glycerate <=> 3-Phospho-D-glycerate (R01518, EC 5.4.2.12). Catalysed by 2,3-bisphosphoglycerate-independent phosphoglycerate mutase: FYC62_02050.
5. 2-Phospho-D-glycerate <=> Phosphoenolpyruvate. 2-Phospho-D-glycerate <=> Phosphoenolpyruvate + H2O (R00658, EC 4.2.1.11). Catalysed by enolase 1/2/3: FYC62_09855.
6. Phosphoenolpyruvate <=> Pyruvate. ATP + Pyruvate <=> ADP + Phosphoenolpyruvate (R00200, EC 2.7.1.40). Catalysed by pyruvate kinase: pyk (FYC62_14590).

Threonine biosynthesis, aspartate => homoserine => threonine (module M00018, complete in this genome)
1. L-Aspartate <=> 4-Phospho-L-aspartate. ATP + L-Aspartate <=> ADP + 4-Phospho-L-aspartate (R00480, EC 2.7.2.4). Catalysed by aspartate kinase: FYC62_05530, FYC62_07375; bifunctional aspartokinase / homoserine dehydrogenase 1: thrA (FYC62_15120).
2. 4-Phospho-L-aspartate <=> L-Aspartate 4-semialdehyde. L-Aspartate 4-semialdehyde + Orthophosphate + NADP+ <=> 4-Phospho-L-aspartate + NADPH + H+ (R02291, EC 1.2.1.11). Catalysed by aspartate-semialdehyde dehydrogenase: FYC62_10500.
3. L-Aspartate 4-semialdehyde <=> L-Homoserine. L-Homoserine + NAD+ <=> L-Aspartate 4-semialdehyde + NADH + H+ (R01773, EC 1.1.1.3). Catalysed by bifunctional aspartokinase / homoserine dehydrogenase 1: thrA. Alternatively: L-Homoserine + NADP+ <=> L-Aspartate 4-semialdehyde + NADPH + H+ (R01775, EC 1.1.1.3). Catalysed by bifunctional aspartokinase / homoserine dehydrogenase 1: thrA.
4. L-Homoserine <=> O-Phospho-L-homoserine. ATP + L-Homoserine <=> ADP + O-Phospho-L-homoserine (R01771, EC 2.7.1.39). Catalysed by homoserine kinase: FYC62_15125.
5. O-Phospho-L-homoserine <=> L-Threonine. O-Phospho-L-homoserine + H2O <=> L-Threonine + Orthophosphate (R01466, EC 4.2.3.1). Catalysed by threonine synthase: thrC (FYC62_15130).

Lycopene biosynthesis, geranylgeranyl-PP => lycopene (module M00097, complete in this genome)
1. Geranylgeranyl diphosphate <=> Prephytoene diphosphate. 2 Geranylgeranyl diphosphate <=> Diphosphate + Prephytoene diphosphate (R02065, EC 2.5.1.32). Catalysed by 15-cis-phytoene synthase: FYC62_10805.
2. Prephytoene diphosphate <=> 15-cis-Phytoene. Prephytoene diphosphate <=> Diphosphate + 15-cis-Phytoene (R04218, EC 2.5.1.32). Catalysed by 15-cis-phytoene synthase: FYC62_10805.
3. 15-cis-Phytoene <=> 15,9'-dicis-Phytofluene. Reaction R09653. No gene is listed for this step.
4. 15,9'-dicis-Phytofluene <=> 9,15,9'-tricis-zeta-Carotene. Reaction R09654. No gene is listed for this step.
5. 9,15,9'-tricis-zeta-Carotene <=> 9,9'-dicis-zeta-Carotene. Reaction R09655. No gene is listed for this step.
6. 9,9'-dicis-zeta-Carotene <=> 7,9,9'-tricis-Neurosporene. Reaction R09656. No gene is listed for this step.
7. 7,9,9'-tricis-Neurosporene <=> 7,9,7',9'-tetracis-Lycopene. Reaction R09658. No gene is listed for this step.
8. 7,9,7',9'-tetracis-Lycopene <=> Lycopene. Reaction R07512. No gene is listed for this step.
9. From the product of step 2: 15-cis-Phytoene <=> all-trans-Phytofluene. 15-cis-Phytoene + Acceptor <=> all-trans-Phytofluene + Reduced acceptor (R09692, EC 1.3.99.28, 1.3.99.29, 1.3.99.31). Catalysed by phytoene desaturase: crtI (FYC62_10810).
10. all-trans-Phytofluene <=> all-trans-zeta-Carotene. all-trans-Phytofluene + Acceptor <=> all-trans-zeta-Carotene + Reduced acceptor (R04787, EC 1.3.99.28, 1.3.99.29, 1.3.99.31). Catalysed by phytoene desaturase: crtI.
